Gut microbiome atlas model msp_0506: Folate biosynthesis
Organism: Dorea formicigenerans (metagenomic species pangenome msp_0506)
11 reactions.
The model file names no subsystems; reactions are grouped by the subsystem or pathway that their identifiers have in BiGG, VMH, KEGG or MetaCyc, so a group may be only a fragment of its pathway.

reaction | equation | compartment | EC | gene rule | PMID
rxn00302: GTP 7,8-8,9-dihydrolase | H2O + GTP => Formamidopyrimidine nucleoside triphosphate | cytosol | 3.5.4.16 | - | -
rxn03419: Formamidopyrimidine nucleoside triphosphate 7,8-8,9-dihydrolase | H2O + Formamidopyrimidine nucleoside triphosphate <=> Formate + H+ + 2,5-Diaminopyrimidine nucleoside triphosphate | cytosol | 3.5.4.16 | - | -
rxn03421: GTP 7,8-8,9-dihydrolase | 2,5-Diaminopyrimidine nucleoside triphosphate <=> 2,5-Diamino-6-(5'-triphosphoryl-3',4'-trihydroxy-2'-oxopentyl)- amino-4-oxopyrimidine | cytosol | 3.5.4.16, 6.-.-.- | - | -
rxn03174: 2-Amino-4-hydroxy-6-(erythro-1,2,3-trihydroxypropyl) | 2,5-Diamino-6-(5'-triphosphoryl-3',4'-trihydroxy-2'-oxopentyl)- amino-4-oxopyrimidine => H2O + 7,8-Dihydroneopterin 3'-triphosphate | cytosol | 3.5.4.16 | - | -
rxn03167: 2-Amino-4-hydroxy-6-(erythro-1,2,3-trihydroxypropyl) | 3 H2O + 7,8-Dihydroneopterin 3'-triphosphate => 3 Phosphate + 3 H+ + Dihydroneopterin | cytosol | 3.1.3.1 | - | -
rxn02504: 2-Amino-4-hydroxy-6-(D-erythro-1,2,3-trihydroxypropyl)-7,8- | Dihydroneopterin <=> Glycolaldehyde + 6-hydroxymethyl dihydropterin | cytosol | 4.1.2.25 | - | -
rxn02200: 2-Amino-4-hydroxy-6-hydroxymethyl-7,8-dihydropteridine:4- | ABEE + 6-hydroxymethyl dihydropterin => H2O + Dihydropteroate | cytosol | 2.5.1.15 | - | -
rxn01603: 7,8-dihydropteroate:L-glutamate ligase (ADP-forming) | ATP + L-Glutamate + Dihydropteroate => ADP + Phosphate + H+ + Dihydrofolate | cytosol | 6.3.2.12, 6.3.2.17 | - | -
rxn02503: ATP:2-amino-4-hydroxy-6-hydroxymethyl-7,8-dihydropteridine | ATP + 6-hydroxymethyl dihydropterin => AMP + 2-Amino-4-hydroxy-6-hydroxymethyl-7-8-dihydropteridinediphosphate | cytosol | 2.7.6.3 | - | -
rxn02201: 2-Amino-4-hydroxy-6-hydroxymethyl-7,8-dihydropteridine- | ABEE + 2-Amino-4-hydroxy-6-hydroxymethyl-7-8-dihydropteridinediphosphate => PPi + Dihydropteroate | cytosol | 2.5.1.15 | - | -
rxn00689: Tetrahydrofolate:L-glutamate gamma-ligase (ADP-forming) | ATP + L-Glutamate + Tetrahydrofolate => ADP + Phosphate + H+ + THF-L-glutamate | cytosol | 6.3.2.17 | - | -